One subsystem of Path2Models BMID000000140556, a genome-scale metabolic model of Thermus thermophilus (strain HB27 / ATCC BAA-163 / DSM 7039): 1 reaction and 1 gene.
The model assigns no subsystems; reactions are grouped by the KEGG pathway of their KEGG reaction, so a group may be only a fragment of its pathway. Arrows are two-way because the pipeline did not curate directions.

1. 4-fluoromuconolactone lyase (decyclizing), EC 5.5.1.1
   H(+) + 3-Fluoro-cis,cis-muconate ⇌ 4-Fluoromuconolactone  (intracellular)
   Genes: TTC1473

Subsystem: Fluorobenzoate degradation